S5_minglc_871_04-11-2021 (andreas-wagner-uzh/community-assembly-2022): Reactions with no subsystem (part 1 of 3)
Organism: an organism or community that the file does not name
753 reactions.

- H2O + dGMP -> Phosphate + Deoxyguanosine in the periplasm. ijo1366_ECOLI_1233_NTD8pp, no gene assigned.
- O2 + 4 Fe2+ + 4 H+ -> 2 H2O + 4 fe3 in the periplasm. ijo1366_ECOLI_1177_FEROpp, no gene assigned.
- H2O + O2 + peamn -> h2o2 + pacald + nh4 in the periplasm. ijo1366_ECOLI_1274_PEAMNOpp, no gene assigned.
- H2O + gln-L -> glu-L + nh4 in the periplasm. ijo1366_ECOLI_1251_GLUNpp, no gene assigned.
- H2O + dcmp -> Phosphate + dcyt in the periplasm. ijo1366_ECOLI_1232_NTD3pp, no gene assigned.
- H2O + pe180 -> 2agpe180 + H+ + ocdca in the periplasm. ijo1366_ECOLI_1308_PLIPA1E180pp, no gene assigned.
- H2O + glyc2p -> Phosphate + glyc in the periplasm. ijo1366_ECOLI_1252_G2PPpp, no gene assigned.
- 2 pg140 <-> glyc + clpn140 in the periplasm. ijo1366_ECOLI_1169_CLPNS140pp, no gene assigned.
- 2 pg141 <-> glyc + clpn141 in the periplasm. ijo1366_ECOLI_1170_CLPNS141pp, no gene assigned.
- 2 pg180 <-> glyc + clpn180 in the periplasm. ijo1366_ECOLI_1173_CLPNS180pp, no gene assigned.
- 2 pg120 <-> glyc + clpn120 in the periplasm. ijo1366_ECOLI_1168_CLPNS120pp, no gene assigned.
- 2 pg181 <-> glyc + clpn181 in the periplasm. ijo1366_ECOLI_1174_CLPNS181pp, no gene assigned.
- 2 pg161 <-> glyc + clpn161 in the periplasm. ijo1366_ECOLI_1172_CLPNS161pp, no gene assigned.
- 2 pg160 <-> glyc + clpn160 in the periplasm. ijo1366_ECOLI_1171_CLPNS160pp, no gene assigned.
- H2O + clpn160 -> H+ + pa160 + pg160 in the periplasm. ijo1366_ECOLI_1222_CLPNH160pp, no gene assigned.
- H2O + pa160 -> 12dgr160 + Phosphate in the periplasm. ijo1366_ECOLI_1285_PAPA160pp, no gene assigned.
- H2O + pa160 -> 1hdecg3p + H+ + hdca in the periplasm. ijo1366_ECOLI_1286_PLIPA2A160pp, no gene assigned.
- 1hdecg3p + H2O -> H+ + glyc3p + hdca in the periplasm. ijo1366_ECOLI_1196_LPLIPAL1A160pp, no gene assigned.
- H2O + pa160 -> 2hdecg3p + hdca in the periplasm. ijo1366_ECOLI_1287_PLIPA1A160pp, no gene assigned.
- H2O + pg160 -> 1agpg160 + H+ + hdca in the periplasm. ijo1366_ECOLI_1317_PLIPA2G160pp, no gene assigned.
- 1agpg160 + H2O -> H+ + hdca + g3pg in the periplasm. ijo1366_ECOLI_1190_LPLIPAL1G160pp, no gene assigned.
- H2O + g3pg -> H+ + glyc3p + glyc in the periplasm. ijo1366_ECOLI_1245_GPDDA4pp, no gene assigned.
- H2O + pg160 -> 2agpg160 + H+ + hdca in the periplasm. ijo1366_ECOLI_1318_PLIPA1G160pp, no gene assigned.
- 0.000223 2-Demethylmenaquinol 8 [cytosol] + 2.5e-05 [2Fe-2S] iron-sulfur cluster [cytosol] + 0.000248 [4Fe-4S] iron-sulfur cluster [cytosol] + 48.7529 H2O [cytosol] + 54.12 ATP [cytosol] + 0.001787 NAD [cytosol] + 4.5e-05 NADH [cytosol] + 0.000335 NADPH [cytosol] + 0.000112 NADP [cytosol] + 0.000168 CoA [cytosol] + 0.000223 FAD [cytosol] + 0.000223 Pyridoxal phosphate [cytosol] + 0.000223 S-Adenosyl-L-methionine [cytosol] + 0.006388 Fe2+ [cytosol] + 0.000279 Acetyl-CoA [cytosol] + 0.255712 L-Glutamate [cytosol] + 0.000223 Heme [cytosol] + 0.000658 Manganese [cytosol] + 0.595297 Glycine [cytosol] + 0.000324 Zn2+ [cytosol] + 0.499149 L-Alanine [cytosol] + 0.209121 GTP [cytosol] + 0.333448 L-Lysine [cytosol] + 0.234232 L-Aspartate [cytosol] + 0.000223 GSH [cytosol] + 0.004126 Sulfate [cytosol] + 0.28742 L-Arginine [cytosol] + 0.129799 CTP [cytosol] + 0.255712 L-Glutamine [cytosol] + 0.209684 L-Serine [cytosol] + 0.000223 TPP [cytosol] + 0.149336 L-Methionine [cytosol] + 0.140101 UTP [cytosol] + 0.004952 Ca2+ [cytosol] + 0.055234 L-Tryptophan [cytosol] + 0.180021 L-Phenylalanine [cytosol] + 0.133993 L-Tyrosine [cytosol] + 3.1e-05 Malonyl-CoA [cytosol] + 9.8e-05 Succinyl-CoA [cytosol] + 0.088988 L-Cysteine [cytosol] + 0.000223 Tetrahydrofolate [cytosol] + 2e-06 btn [cytosol] + 0.437778 L-Leucine [cytosol] + 0.024805 dATP [cytosol] + 0.03327 Putrescine [cytosol] + 0.092056 L-Histidine [cytosol] + 0.000223 5-10-Methylenetetrahydrofolate [cytosol] + 0.214798 L-Proline [cytosol] + 0.234232 L-Asparagine [cytosol] + 2.4e-05 Co2+ [cytosol] + 0.154187 glycogen [cytosol] + 0.411184 L-Valine [cytosol] + 0.246506 L-Threonine [cytosol] + 0.000223 adocbl [cytosol] + 0.000223 10-Formyltetrahydrofolate [cytosol] + 0.18569 K+ [cytosol] + 0.000223 chor [cytosol] + 0.000223 Riboflavin [cytosol] + 0.025612 dGTP [cytosol] + 0.000307 ni2 [cytosol] + 0.008253 Mg [cytosol] + 0.006744 Spermidine [cytosol] + 0.000223 QH2 [cytosol] + 0.282306 L-Isoleucine [cytosol] + 0.000223 5mthf [cytosol] + 0.025612 dCTP [cytosol] + 0.024805 TTP [cytosol] + 0.004952 cl [cytosol] + 0.000223 Siroheme [cytosol] + 0.012379 NH3 [cytosol] + 5.5e-05 udcpdp [cytosol] + 0.000223 Menaquinol [cytosol] + 7e-06 Molybdate [cytosol] + 0.000116 Bis-molybdopterin guanine dinucleotide [cytosol] + 0.002944 clpn160 [periplasm] + 0.00229 clpn161 [periplasm] + 0.00118 clpn181 [periplasm] + 0.008151 colipa [extracellular space] + 0.000674 cu2 [cytosol] + 0.000223 Enterochelin [cytosol] + 0.007428 fe3 [cytosol] + 0.000223 Heme O C49H56FeN4O5 [cytosol] + 3e-06 Lipoate (protein bound) [cytosol] + 7e-06 Molybdopterin cytosine dinucleotide [cytosol] + 7e-06 Molybdopterin guanine dinucleotide [cytosol] + 0.001345 murein3p3p [periplasm] + 0.000605 murein3px4p [periplasm] + 0.005381 murein4p4p [periplasm] + 0.005448 murein4px4p [periplasm] + 0.000673 murein4px4px4p [periplasm] + 0.012366 Phosphatidylethanolamine (dihexadecanoyl, n-C16:0) [cytosol] + 0.031798 pe160 [periplasm] + 0.009618 Phosphatidylethanolamine (dihexadec-9enoyl, n-C16:1) [cytosol] + 0.024732 pe161 [periplasm] + 0.004957 Phosphatidylethanolamine (dioctadec-11-enoyl, n-C18:1) [cytosol] + 0.012747 pe181 [periplasm] + 0.005707 Phosphatidylglycerol (dihexadecanoyl, n-C16:0) [cytosol] + 0.004892 pg160 [periplasm] + 0.004439 Phosphatidylglycerol (dihexadec-9-enoyl, n-C16:1) [cytosol] + 0.003805 pg161 [periplasm] + 0.002288 Phosphatidylglycerol (dioctadec-11-enoyl, n-C18:1) [cytosol] + 0.001961 pg181 [periplasm] -> 53.95 ADP [cytosol] + 53.9459 Phosphate [cytosol] + 0.749831 PPi [cytosol] + 53.95 H+ [cytosol]. E. coli biomass objective function (iJO1366) - WT - with 53.95 GAM estimate, no gene assigned.
- H2O + clpn161 -> H+ + pa161 + pg161 in the periplasm. ijo1366_ECOLI_1223_CLPNH161pp, no gene assigned.
- H2O + pa161 -> 12dgr161 + Phosphate in the periplasm. ijo1366_ECOLI_1288_PAPA161pp, no gene assigned.
- H2O + pa161 -> 2hdec9eg3p + hdcea in the periplasm. ijo1366_ECOLI_1290_PLIPA1A161pp, no gene assigned.
- H2O + pa161 -> 1hdec9eg3p + H+ + hdcea in the periplasm. ijo1366_ECOLI_1289_PLIPA2A161pp, no gene assigned.
- 1hdec9eg3p + H2O -> H+ + glyc3p + hdcea in the periplasm. ijo1366_ECOLI_1195_LPLIPAL1A161pp, no gene assigned.
- H2O + pg161 -> 2agpg161 + H+ + hdcea in the periplasm. ijo1366_ECOLI_1320_PLIPA1G161pp, no gene assigned.
- H2O + pg161 -> 1agpg161 + H+ + hdcea in the periplasm. ijo1366_ECOLI_1319_PLIPA2G161pp, no gene assigned.
- 1agpg161 + H2O -> H+ + g3pg + hdcea in the periplasm. ijo1366_ECOLI_1191_LPLIPAL1G161pp, no gene assigned.
- H2O + clpn181 -> H+ + pa181 + pg181 in the periplasm. ijo1366_ECOLI_1225_CLPNH181pp, no gene assigned.
- H2O + pa181 -> 12dgr181 + Phosphate in the periplasm. ijo1366_ECOLI_1294_PAPA181pp, no gene assigned.
- H2O + pa181 -> 1odec11eg3p + H+ + ocdcea in the periplasm. ijo1366_ECOLI_1295_PLIPA2A181pp, no gene assigned.
- 1odec11eg3p + H2O -> H+ + glyc3p + ocdcea in the periplasm. ijo1366_ECOLI_1197_LPLIPAL1A181pp, no gene assigned.
- H2O + pa181 -> 2odec11eg3p + ocdcea in the periplasm. ijo1366_ECOLI_1296_PLIPA1A181pp, no gene assigned.
- H2O + pg181 -> 2agpg181 + H+ + ocdcea in the periplasm. ijo1366_ECOLI_1324_PLIPA1G181pp, no gene assigned.
- H2O + pg181 -> 1agpg181 + H+ + ocdcea in the periplasm. ijo1366_ECOLI_1323_PLIPA2G181pp, no gene assigned.
- 1agpg181 + H2O -> H+ + g3pg + ocdcea in the periplasm. ijo1366_ECOLI_1193_LPLIPAL1G181pp, no gene assigned.
- H2O + clpn120 -> H+ + pa120 + pg120 in the periplasm. ijo1366_ECOLI_1219_CLPNH120pp, no gene assigned.
- H2O + pa120 -> 1ddecg3p + H+ + ddca in the periplasm. ijo1366_ECOLI_1277_PLIPA2A120pp, no gene assigned.
- 1ddecg3p + H2O -> H+ + glyc3p + ddca in the periplasm. ijo1366_ECOLI_1194_LPLIPAL1A120pp, no gene assigned.
- H2O + pa120 -> 2ddecg3p + ddca in the periplasm. ijo1366_ECOLI_1278_PLIPA1A120pp, no gene assigned.
- H2O + pa120 -> 12dgr120 + Phosphate in the periplasm. ijo1366_ECOLI_1276_PAPA120pp, no gene assigned.
- H2O + pg120 -> 1agpg120 + H+ + ddca in the periplasm. ijo1366_ECOLI_1311_PLIPA2G120pp, no gene assigned.
- 1agpg120 + H2O -> H+ + ddca + g3pg in the periplasm. ijo1366_ECOLI_1187_LPLIPAL1G120pp, no gene assigned.
- H2O + pg120 -> 2agpg120 + H+ + ddca in the periplasm. ijo1366_ECOLI_1312_PLIPA1G120pp, no gene assigned.
- H2O + clpn180 -> H+ + pa180 + pg180 in the periplasm. ijo1366_ECOLI_1224_CLPNH180pp, no gene assigned.
- H2O + pa180 -> 1odecg3p + H+ + ocdca in the periplasm. ijo1366_ECOLI_1292_PLIPA2A180pp, no gene assigned.
- 1odecg3p + H2O -> H+ + glyc3p + ocdca in the periplasm. ijo1366_ECOLI_1198_LPLIPAL1A180pp, no gene assigned.
- H2O + pa180 -> 2odecg3p + ocdca in the periplasm. ijo1366_ECOLI_1293_PLIPA1A180pp, no gene assigned.
- H2O + pa180 -> 12dgr180 + Phosphate in the periplasm. ijo1366_ECOLI_1291_PAPA180pp, no gene assigned.
- H2O + pg180 -> 2agpg180 + H+ + ocdca in the periplasm. ijo1366_ECOLI_1322_PLIPA1G180pp, no gene assigned.
- H2O + pg180 -> 1agpg180 + H+ + ocdca in the periplasm. ijo1366_ECOLI_1321_PLIPA2G180pp, no gene assigned.
- 1agpg180 + H2O -> H+ + ocdca + g3pg in the periplasm. ijo1366_ECOLI_1192_LPLIPAL1G180pp, no gene assigned.
- H2O + clpn141 -> H+ + pa141 + pg141 in the periplasm. ijo1366_ECOLI_1221_CLPNH141pp, no gene assigned.
- H2O + pa141 -> 12dgr141 + Phosphate in the periplasm. ijo1366_ECOLI_1282_PAPA141pp, no gene assigned.
- H2O + pa141 -> 1tdec7eg3p + H+ + ttdcea in the periplasm. ijo1366_ECOLI_1283_PLIPA2A141pp, no gene assigned.
- 1tdec7eg3p + H2O -> H+ + glyc3p + ttdcea in the periplasm. ijo1366_ECOLI_1199_LPLIPAL1A141pp, no gene assigned.
- H2O + pa141 -> 2tdec7eg3p + ttdcea in the periplasm. ijo1366_ECOLI_1284_PLIPA1A141pp, no gene assigned.
- H2O + pg141 -> 2agpg141 + H+ + ttdcea in the periplasm. ijo1366_ECOLI_1316_PLIPA1G141pp, no gene assigned.
- H2O + pg141 -> 1agpg141 + H+ + ttdcea in the periplasm. ijo1366_ECOLI_1315_PLIPA2G141pp, no gene assigned.
- 1agpg141 + H2O -> H+ + g3pg + ttdcea in the periplasm. ijo1366_ECOLI_1189_LPLIPAL1G141pp, no gene assigned.
- H2O + clpn140 -> H+ + pa140 + pg140 in the periplasm. ijo1366_ECOLI_1220_CLPNH140pp, no gene assigned.
- H2O + pa140 -> 12dgr140 + Phosphate in the periplasm. ijo1366_ECOLI_1279_PAPA140pp, no gene assigned.
- H2O + pa140 -> 2tdecg3p + ttdca in the periplasm. ijo1366_ECOLI_1281_PLIPA1A140pp, no gene assigned.
- H2O + pa140 -> 1tdecg3p + H+ + ttdca in the periplasm. ijo1366_ECOLI_1280_PLIPA2A140pp, no gene assigned.
- 1tdecg3p + H2O -> H+ + glyc3p + ttdca in the periplasm. ijo1366_ECOLI_1200_LPLIPAL1A140pp, no gene assigned.
- H2O + pg140 -> 1agpg140 + H+ + ttdca in the periplasm. ijo1366_ECOLI_1313_PLIPA2G140pp, no gene assigned.
- 1agpg140 + H2O -> H+ + g3pg + ttdca in the periplasm. ijo1366_ECOLI_1188_LPLIPAL1G140pp, no gene assigned.
- H2O + pg140 -> 2agpg140 + H+ + ttdca in the periplasm. ijo1366_ECOLI_1314_PLIPA1G140pp, no gene assigned.
- H2O + O2 + tym -> h2o2 + nh4 + 4hoxpacd in the periplasm. ijo1366_ECOLI_1275_TYROXDApp, no gene assigned.
- H2O + pe180 -> 1agpe180 + H+ + ocdca in the periplasm. ijo1366_ECOLI_1307_PLIPA2E180pp, no gene assigned.
- 1agpe180 + H2O -> H+ + Glycerophosphoethanolamine + ocdca in the periplasm. ijo1366_ECOLI_1185_LPLIPAL1E180pp, no gene assigned.
- H2O + Glycerophosphoethanolamine -> H+ + glyc3p + etha in the periplasm. ijo1366_ECOLI_1244_GPDDA2pp, no gene assigned.
- arg-L + H+ -> co2 + agm in the periplasm. ijo1366_ECOLI_1217_ARGDCpp, no gene assigned.
- H2O + pe140 -> 1agpe140 + H+ + ttdca in the periplasm. ijo1366_ECOLI_1299_PLIPA2E140pp, no gene assigned.
- 1agpe140 + H2O -> H+ + Glycerophosphoethanolamine + ttdca in the periplasm. ijo1366_ECOLI_1181_LPLIPAL1E140pp, no gene assigned.
- H2O + r5p -> Phosphate + rib-D in the periplasm. ijo1366_ECOLI_1334_R5PPpp, no gene assigned.
- H2O + gtp -> Phosphate + gdp + H+ in the periplasm. ijo1366_ECOLI_1255_NTP3pp, no gene assigned.
- h + hdca + lipa -> h2o + halipa in the extracellular space. ijo1366_ECOLI_2083_LIPAHTex, no gene assigned.
- murein5p5p -> ala-D + murein5px4p in the periplasm. ijo1366_ECOLI_1353_MCTP1App, no gene assigned.
- H2O [cytosol] + ATP [cytosol] + NAD [cytosol] + NADP [cytosol] + CoA [cytosol] + FAD [cytosol] + Pyridoxal phosphate [cytosol] + S-Adenosyl-L-methionine [cytosol] + Fe2+ [cytosol] + L-Glutamate [cytosol] + Heme [cytosol] + Manganese [cytosol] + Glycine [cytosol] + Zn2+ [cytosol] + L-Alanine [cytosol] + GTP [cytosol] + L-Lysine [cytosol] + L-Aspartate [cytosol] + Sulfate [cytosol] + L-Arginine [cytosol] + CTP [cytosol] + L-Glutamine [cytosol] + L-Serine [cytosol] + TPP [cytosol] + L-Methionine [cytosol] + UTP [cytosol] + Ca2+ [cytosol] + L-Tryptophan [cytosol] + L-Phenylalanine [cytosol] + L-Tyrosine [cytosol] + L-Cysteine [cytosol] + Tetrahydrofolate [cytosol] + C00115 [cytosol] + L-Leucine [cytosol] + dATP [cytosol] + L-Histidine [cytosol] + 5-10-Methylenetetrahydrofolate [cytosol] + L-Proline [cytosol] + L-Asparagine [cytosol] + Co2+ [cytosol] + L-Valine [cytosol] + L-Threonine [cytosol] + 10-Formyltetrahydrofolate [cytosol] + K+ [cytosol] + Riboflavin [cytosol] + dGTP [cytosol] + Mg [cytosol] + L-Isoleucine [cytosol] + dCTP [cytosol] + TTP [cytosol] + Siroheme [cytosol] + NH3 [cytosol] + C03543 [cytosol] + 2-Octaprenyl-6-hydroxyphenol [cytosol] + kdo2-lipid iva [extracellular space] + Molybdate [cytosol] + cu2 [cytosol] + fe3 [cytosol] + murein5px4p [periplasm] + Phosphatidylethanolamine (dihexadecanoyl, n-C16:0) [cytosol] + pe160 [periplasm] + Phosphatidylethanolamine (dihexadec-9enoyl, n-C16:1) [cytosol] + pe161 [periplasm] -> ADP [cytosol] + Phosphate [cytosol] + PPi [cytosol] + H+ [cytosol]. ECOLI_1_Biomass, no gene assigned.
- H2O + murein5px4p -> alaala + murein3px4p in the periplasm. ijo1366_ECOLI_1271_MLDCP1App, no gene assigned.
- H2O + murein3px4p -> murein4p3p in the periplasm. ijo1366_ECOLI_1259_MDDEP2pp, no gene assigned.
- murein4p3p -> anhgm3p + anhgm4p in the periplasm. ijo1366_ECOLI_1350_MLTGY2pp, no gene assigned.
- H2O + anhgm3p -> LalaDgluMdap + anhgm in the periplasm. ijo1366_ECOLI_1214_AGM3PApp, no gene assigned.
- H2O + anhgm4p -> LalaDgluMdapDala + anhgm in the periplasm. ijo1366_ECOLI_1216_AGM4PApp, no gene assigned.
- H2O + LalaDgluMdapDala -> ala-D + LalaDgluMdap in the periplasm. ijo1366_ECOLI_1346_4PCPpp, no gene assigned.
- H2O + anhgm4p -> ala-D + anhgm3p in the periplasm. ijo1366_ECOLI_1215_AGM4PCPpp, no gene assigned.
- H2O + murein4p3p -> ala-D + murein3p3p in the periplasm. ijo1366_ECOLI_1260_MLDCP2Bpp, no gene assigned.
- murein3p3p -> 2 anhgm3p in the periplasm. ijo1366_ECOLI_1349_MLTGY3pp, no gene assigned.
- H2O + murein5px4p -> murein5p4p in the periplasm. ijo1366_ECOLI_1272_MDDEP3pp, no gene assigned.
- H2O + murein5p4p -> ala-D + murein4p4p in the periplasm. ijo1366_ECOLI_1265_MDDCP4pp, no gene assigned.
- murein4p4p -> 2 anhgm4p in the periplasm. ijo1366_ECOLI_1351_MLTGY1pp, no gene assigned.
- H2O + murein4p4p -> ala-D + murein4p3p in the periplasm. ijo1366_ECOLI_1261_MLDCP1Bpp, no gene assigned.
- H2O + murein5px4p -> ala-D + murein4px4p in the periplasm. ijo1366_ECOLI_1270_MDDCP1pp, no gene assigned.
- H2O + murein4px4p -> murein4p4p in the periplasm. ijo1366_ECOLI_1262_MDDEP1pp, no gene assigned.
- 2.6e-05 [2Fe-2S] iron-sulfur cluster [cytosol] + 0.00026 [4Fe-4S] iron-sulfur cluster [cytosol] + 48.6015 H2O [cytosol] + 54.1248 ATP [cytosol] + 0.001831 NAD [cytosol] + 0.000447 NADP [cytosol] + 0.000576 CoA [cytosol] + 0.000223 FAD [cytosol] + 0.000223 Pyridoxal phosphate [cytosol] + 0.000223 S-Adenosyl-L-methionine [cytosol] + 0.006715 Fe2+ [cytosol] + 0.26316 L-Glutamate [cytosol] + 0.000223 Heme [cytosol] + 0.000691 Manganese [cytosol] + 0.612638 Glycine [cytosol] + 0.000341 Zn2+ [cytosol] + 0.513689 L-Alanine [cytosol] + 0.215096 GTP [cytosol] + 0.343161 L-Lysine [cytosol] + 0.241055 L-Aspartate [cytosol] + 0.004338 Sulfate [cytosol] + 0.295792 L-Arginine [cytosol] + 0.133508 CTP [cytosol] + 0.26316 L-Glutamine [cytosol] + 0.215792 L-Serine [cytosol] + 0.000223 TPP [cytosol] + 0.153686 L-Methionine [cytosol] + 0.144104 UTP [cytosol] + 0.005205 Ca2+ [cytosol] + 0.056843 L-Tryptophan [cytosol] + 0.185265 L-Phenylalanine [cytosol] + 0.137896 L-Tyrosine [cytosol] + 0.09158 L-Cysteine [cytosol] + 0.000223 Tetrahydrofolate [cytosol] + 2e-06 btn [cytosol] + 0.450531 L-Leucine [cytosol] + 0.026166 dATP [cytosol] + 0.094738 L-Histidine [cytosol] + 0.000223 5-10-Methylenetetrahydrofolate [cytosol] + 0.221055 L-Proline [cytosol] + 0.241055 L-Asparagine [cytosol] + 2.5e-05 Co2+ [cytosol] + 0.423162 L-Valine [cytosol] + 0.253687 L-Threonine [cytosol] + 0.000223 10-Formyltetrahydrofolate [cytosol] + 0.195193 K+ [cytosol] + 0.000223 Riboflavin [cytosol] + 0.027017 dGTP [cytosol] + 0.000323 ni2 [cytosol] + 0.008675 Mg [cytosol] + 0.290529 L-Isoleucine [cytosol] + 0.027017 dCTP [cytosol] + 0.026166 TTP [cytosol] + 0.005205 cl [cytosol] + 0.000223 Siroheme [cytosol] + 0.013013 NH3 [cytosol] + 5.5e-05 udcpdp [cytosol] + 0.000223 2-Octaprenyl-6-hydroxyphenol [cytosol] + 0.019456 kdo2-lipid iva [extracellular space] + 7e-06 Molybdate [cytosol] + 0.000122 Bis-molybdopterin guanine dinucleotide [cytosol] + 0.000709 cu2 [cytosol] + 0.007808 fe3 [cytosol] + 0.013894 murein5px4p [periplasm] + 0.017868 Phosphatidylethanolamine (dihexadecanoyl, n-C16:0) [cytosol] + 0.045946 pe160 [periplasm] + 0.054154 Phosphatidylethanolamine (dihexadec-9enoyl, n-C16:1) [cytosol] + 0.02106 pe161 [periplasm] -> 53.95 ADP [cytosol] + 53.9457 Phosphate [cytosol] + 0.773903 PPi [cytosol] + 53.95 H+ [cytosol]. E. coli biomass objective function (iJO1366) - core - with 53.95 GAM estimate, no gene assigned.
- H2O + dump -> Phosphate + duri in the periplasm. ijo1366_ECOLI_1239_NTD1pp, no gene assigned.
- 14glucan -> malthx in the periplasm. ijo1366_ECOLI_1179_AAMYLpp, no gene assigned.
- H2O + pe120 -> 2agpe120 + H+ + ddca in the periplasm. ijo1366_ECOLI_1298_PLIPA1E120pp, no gene assigned.
- fe3 + fe3hox-un -> fe3hox in the extracellular space. ECOLI_2080_FE3HOXexs, no gene assigned.
- H2O + 23cgmp -> H+ + 3gmp in the periplasm. ijo1366_ECOLI_1203_23PDE9pp, no gene assigned.
- H2O + 3gmp -> Phosphate + gsn in the periplasm. ijo1366_ECOLI_1207_3NTD9pp, no gene assigned.
- H2O + tyrp -> Phosphate + tyr-L in the periplasm. ijo1366_ECOLI_1337_TYRPpp, no gene assigned.
- H2O + g3pi -> H+ + glyc3p + inost in the periplasm. ijo1366_ECOLI_1246_GPDDA5pp, no gene assigned.
- H2O + asn-L -> asp-L + nh4 in the periplasm. ijo1366_ECOLI_1218_ASNNpp, no gene assigned.
- H2O + O2 + dopa -> h2o2 + nh4 + 34dhpac in the periplasm. ijo1366_ECOLI_1235_42A12BOOXpp, no gene assigned.
- H2O + gmp -> Phosphate + gsn in the periplasm. ijo1366_ECOLI_1253_NTD9pp, no gene assigned.
- H2O + 23ccmp -> H+ + 3cmp in the periplasm. ijo1366_ECOLI_1202_23PDE4pp, no gene assigned.
- H2O + 3cmp -> Phosphate + cytd in the periplasm. ijo1366_ECOLI_1206_3NTD4pp, no gene assigned.
- H2O + amp -> Phosphate + adn in the periplasm. ijo1366_ECOLI_1213_NTD7pp, no gene assigned.
- cpgn-un + fe3 -> cpgn in the extracellular space. ijo1366_ECOLI_2078_CPGNexs, no gene assigned.
- H2O + pe160 -> 1agpe160 + H+ + hdca in the periplasm. ijo1366_ECOLI_1303_PLIPA2E160pp, no gene assigned.
- 1agpe160 + H2O -> H+ + hdca + Glycerophosphoethanolamine in the periplasm. ijo1366_ECOLI_1183_LPLIPAL1E160pp, no gene assigned.
- H2O + udpacgal -> 2 H+ + ump + acgal1p in the periplasm. ijo1366_ECOLI_1340_UACGALPpp, no gene assigned.
- H2O + ump -> Phosphate + uri in the periplasm. ijo1366_ECOLI_1344_NTD2pp, no gene assigned.
- H2O + acgal1p -> Phosphate + acgal in the periplasm. ijo1366_ECOLI_1209_ACGAL1PPpp, no gene assigned.
- H2O + murein5p5p -> alaala + murein5p3p in the periplasm. ijo1366_ECOLI_1267_MLDCP2App, no gene assigned.
- H2O + murein5p3p -> ala-D + murein4p3p in the periplasm. ijo1366_ECOLI_1264_MDDCP5pp, no gene assigned.
- lipa + pe181 -> 12dgr181 + enlipa in the periplasm. ijo1366_ECOLI_1348_PETNT181pp, no gene assigned.
- H2O + 23cump -> H+ + 3ump in the periplasm. ijo1366_ECOLI_1204_23PDE2pp, no gene assigned.
- H2O + 3ump -> Phosphate + uri in the periplasm. ijo1366_ECOLI_1208_3NTD2pp, no gene assigned.
- H2O + gthrd -> glu-L + cgly in the periplasm. ijo1366_ECOLI_1254_GTHRDHpp, no gene assigned.
- O2 + 4 H+ + 4 cu -> 2 H2O + 4 cu2 in the periplasm. ijo1366_ECOLI_1176_CU1Opp, no gene assigned.
- H2O + murein5p5p -> ala-D + murein5p4p in the periplasm. ijo1366_ECOLI_1266_MDDCP3pp, no gene assigned.
- H2O + thrp -> Phosphate + thr-L in the periplasm. ijo1366_ECOLI_1335_PTHRpp, no gene assigned.
- H2O + dimp -> Phosphate + din in the periplasm. ijo1366_ECOLI_1234_NTD12pp, no gene assigned.
- H2O + g3ps -> ser-L + H+ + glyc3p in the periplasm. ijo1366_ECOLI_1247_GPDDA3pp, no gene assigned.
- enter + fe3 -> feenter in the extracellular space. ijo1366_ECOLI_2079_FEENTERexs, no gene assigned.
- murein5p5p5p -> 2 ala-D + murein5px4px4p in the periplasm. ijo1366_ECOLI_1355_MCTP2App, no gene assigned.
- H2O + murein5px4px4p -> ala-D + murein4px4px4p in the periplasm. ijo1366_ECOLI_1273_MDDCP2pp, no gene assigned.
- H2O + murein4px4px4p -> murein4px4p4p in the periplasm. ijo1366_ECOLI_1263_MDDEP4pp, no gene assigned.
- murein4px4p4p -> anhgm4p + murein4px4p in the periplasm. ijo1366_ECOLI_1352_MLTGY4pp, no gene assigned.
- H2O + pe161 -> 2agpe161 + H+ + hdcea in the periplasm. ijo1366_ECOLI_1306_PLIPA1E161pp, no gene assigned.
- H2O + cmp -> Phosphate + cytd in the periplasm. ijo1366_ECOLI_1226_NTD4pp, no gene assigned.
- H2O + pe181 -> 2agpe181 + H+ + ocdcea in the periplasm. ijo1366_ECOLI_1310_PLIPA1E181pp, no gene assigned.
- H2O + pe161 -> 1agpe161 + H+ + hdcea in the periplasm. ijo1366_ECOLI_1305_PLIPA2E161pp, no gene assigned.
- 1agpe161 + H2O -> H+ + Glycerophosphoethanolamine + hdcea in the periplasm. ijo1366_ECOLI_1184_LPLIPAL1E161pp, no gene assigned.
- 6 H2O + minohp -> 6 Phosphate + inost in the periplasm. ijo1366_ECOLI_1178_PHYTSpp, no gene assigned.
- H2O + LACT -> glc-D + gal in the periplasm. ijo1366_ECOLI_1257_LACZpp, no gene assigned.
- colipa + uLa4n -> udcpp + acolipa in the periplasm. ijo1366_ECOLI_1229_LA4NTpp, no gene assigned.
- H2O + g3pc -> H+ + glyc3p + chol in the periplasm. ijo1366_ECOLI_1243_GPDDA1pp, no gene assigned.
- H2O + udpgal -> 2 H+ + ump + gal1p in the periplasm. ijo1366_ECOLI_1342_UDPGALPpp, no gene assigned.
- H2O + gal1p -> Phosphate + gal in the periplasm. ijo1366_ECOLI_1249_GAL1PPpp, no gene assigned.
- H2O + pgp180 -> Phosphate + pg180 in the periplasm. ijo1366_ECOLI_1330_PGPP180pp, no gene assigned.
- H2O + pe120 -> 1agpe120 + H+ + ddca in the periplasm. ijo1366_ECOLI_1297_PLIPA2E120pp, no gene assigned.
- 1agpe120 + H2O -> H+ + Glycerophosphoethanolamine + ddca in the periplasm. ijo1366_ECOLI_1180_LPLIPAL1E120pp, no gene assigned.
- gal-bD -> gal in the periplasm. ijo1366_ECOLI_1248_GALM2pp, no gene assigned.
- H2O + pe140 -> 2agpe140 + H+ + ttdca in the periplasm. ijo1366_ECOLI_1300_PLIPA1E140pp, no gene assigned.
- H2O + udpg -> 2 H+ + g1p + ump in the periplasm. ijo1366_ECOLI_1341_UDPGPpp, no gene assigned.
- H2O + g1p -> Phosphate + glc-D in the periplasm. ijo1366_ECOLI_1242_G1PPpp, no gene assigned.
- H2O + udpglcur -> 2 H+ + ump + glcur1p in the periplasm. ijo1366_ECOLI_1343_UGLCURPpp, no gene assigned.
- H2O + glcur1p -> Phosphate + glcur in the periplasm. ijo1366_ECOLI_1250_GUR1PPpp, no gene assigned.
- H2O + pe141 -> 1agpe141 + H+ + ttdcea in the periplasm. ijo1366_ECOLI_1301_PLIPA2E141pp, no gene assigned.
- 1agpe141 + H2O -> H+ + Glycerophosphoethanolamine + ttdcea in the periplasm. ijo1366_ECOLI_1182_LPLIPAL1E141pp, no gene assigned.
- h + hdca + colipa -> h2o + hacolipa in the extracellular space. ijo1366_ECOLI_2077_LIPAHT2ex, no gene assigned.
- H2O + dAMP -> Phosphate + dad-2 in the periplasm. ijo1366_ECOLI_1231_NTD6pp, no gene assigned.
- murein5p5p -> alaala + murein5px3p in the periplasm. ijo1366_ECOLI_1354_MCTP1Bpp, no gene assigned.
- H2O + murein5px3p -> alaala + murein3px3p in the periplasm. ijo1366_ECOLI_1268_MLDCP3App, no gene assigned.
- H2O + murein3px3p -> murein3p3p in the periplasm. ijo1366_ECOLI_1258_MLDEP1pp, no gene assigned.
- H2O + murein5px3p -> murein5p3p in the periplasm. ijo1366_ECOLI_1269_MLDEP2pp, no gene assigned.
- fe3 + fecrm-un -> fecrm in the extracellular space. ECOLI_2081_FECRMexs, no gene assigned.
- H2O + pgp181 -> Phosphate + pg181 in the periplasm. ijo1366_ECOLI_1331_PGPP181pp, no gene assigned.
- H2O + dtmp -> Phosphate + thymd in the periplasm. ijo1366_ECOLI_1238_NTD5pp, no gene assigned.
- 2 unagamuf -> H+ + C03543 + eca2und in the periplasm. ECOLI_1175_ECAP1pp, no gene assigned.
- H2O + C03543 -> Phosphate + H+ + udcpp in the periplasm. ECOLI_1339_UDCPDPpp, no gene assigned.
- eca2und + unagamuf -> H+ + C03543 + eca3und in the periplasm. ECOLI_1240_ECAP2pp, no gene assigned.
- eca3und + unagamuf -> H+ + C03543 + eca4und in the periplasm. ECOLI_1241_ECAP3pp, no gene assigned.
- colipa + eca4und -> H+ + C03543 + eca4colipa in the periplasm. ECOLI_1227_ECA4OALpp, no gene assigned.
- colipa + eca4und -> H+ + eca4colipa + Undecaprenyl diphosphate; C04574 in the periplasm. Enterobacterial common antigen (x4) O-antigen ligase (periplasm), no gene assigned.
- colipa + Undecaprenyl diphosphate; C04574 -> udcpp + Core oligosaccharide lipid A diphosphate in the periplasm. Lipid A core kinase (periplasm), no gene assigned.
- H2O + Undecaprenyl diphosphate; C04574 -> Phosphate + H+ + udcpp in the periplasm. Undecaprenyl-diphosphatase (periplasm), no gene assigned.
- eca3und + unagamuf -> H+ + eca4und + Undecaprenyl diphosphate; C04574 in the periplasm. Enterobacterial common antigen polymerase (periplasm), no gene assigned.
- eca2und + unagamuf -> H+ + eca3und + Undecaprenyl diphosphate; C04574 in the periplasm. Enterobacterial common antigen polymerase (periplasm), no gene assigned.
- H2O + pgp120 -> Phosphate + pg120 in the periplasm. ijo1366_ECOLI_1325_PGPP120pp, no gene assigned.
- H2O + pe181 -> 1agpe181 + H+ + ocdcea in the periplasm. ijo1366_ECOLI_1309_PLIPA2E181pp, no gene assigned.
- 1agpe181 + H2O -> H+ + Glycerophosphoethanolamine + ocdcea in the periplasm. ijo1366_ECOLI_1186_LPLIPAL1E181pp, no gene assigned.
- H2O + pe141 -> 2agpe141 + H+ + ttdcea in the periplasm. ijo1366_ECOLI_1302_PLIPA1E141pp, no gene assigned.
- H2O + uacgam -> 2 H+ + ump + acgam1p in the periplasm. ijo1366_ECOLI_1338_UACGAMPpp, no gene assigned.
- H2O + acgam1p -> Phosphate + acgam in the periplasm. ijo1366_ECOLI_1210_ACGAM1PPpp, no gene assigned.
- H2O + tre -> 2 glc-D in the periplasm. ijo1366_ECOLI_1336_TREHpp, no gene assigned.
- H2O + pgp161 -> Phosphate + pg161 in the periplasm. ijo1366_ECOLI_1329_PGPP161pp, no gene assigned.
- H2O + 23camp -> H+ + 3amp in the periplasm. ijo1366_ECOLI_1201_23PDE7pp, no gene assigned.
- H2O + 3amp -> Phosphate + adn in the periplasm. ijo1366_ECOLI_1205_3NTD7pp, no gene assigned.
- H2O + imp -> Phosphate + ins in the periplasm. ijo1366_ECOLI_1256_NTD11pp, no gene assigned.
- H2O + pgp140 -> Phosphate + pg140 in the periplasm. ijo1366_ECOLI_1326_PGPP140pp, no gene assigned.
- H2O + pgp160 -> Phosphate + pg160 in the periplasm. ijo1366_ECOLI_1328_PGPP160pp, no gene assigned.
- H2O + ppt -> Phosphate + h2 in the periplasm. ijo1366_ECOLI_1332_PPTHpp, no gene assigned.
- arbtn + fe3 -> arbtn in the extracellular space. ECOLI_2076_ARBTNexs, no gene assigned.
- H2O + pser-L -> Phosphate + ser-L in the periplasm. ijo1366_ECOLI_1333_PSP_Lpp, no gene assigned.
- H2O + pe160 -> 2agpe160 + H+ + hdca in the periplasm. ijo1366_ECOLI_1304_PLIPA1E160pp, no gene assigned.
- tsul + cyan -> H+ + so3 + tcynt in the periplasm. ijo1366_ECOLI_1230_CYANSTpp, no gene assigned.
- H2O + pgp141 -> Phosphate + pg141 in the periplasm. ijo1366_ECOLI_1327_PGPP141pp, no gene assigned.
- lipa + pe161 -> 12dgr161 + enlipa in the periplasm. ijo1366_ECOLI_1347_PETNT161pp, no gene assigned.
- fe3 + feoxam-un -> feoxam in the extracellular space. ECOLI_2082_FEOXAMexs, no gene assigned.
- H2O + xmp -> Phosphate + xtsn in the periplasm. ijo1366_ECOLI_1345_NTD10pp, no gene assigned.
- arbtn + fe3 -> Aerobactin in the extracellular space. Aerobactin Fe-loading reaction (spontaneous), no gene assigned.
- 2 unagamuf -> H+ + eca2und + Undecaprenyl diphosphate; C04574 in the periplasm. Enterobacterial common antigen polymerase (periplasm), no gene assigned.
- fe3 + fe3hox-un -> fe3hox in the extracellular space. Fe(III) hydroxamate Fe-loading reaction (spontaneaous), no gene assigned.
- fe3 + fecrm-un -> fecrm in the extracellular space. Ferrichrome Fe(III)-loading reaction (spontaneous), no gene assigned.
- fe3 + feoxam-un -> feoxam in the extracellular space. Ferroxamine Fe3-loading reaction (spontaneous), no gene assigned.
- 2-hexadecanoyl-sn-glycerol 3-phosphate + H2O -> 2 H+ + Glycerol-3-phosphate + hdca in the cytosol. ijo1366_ECOLI_149_LPLIPAL2A160, no gene assigned.
- Glycerol-3-phosphate + Cis-tetradec-7-enoyl-[acyl-carrier protein] (n-C14:1) -> 1-tetradec-7-enoyl-sn-glycerol 3-phosphate + ACP in the cytosol. ijo1366_ECOLI_844_G3PAT141, no gene assigned.
- Malonyl-CoA + ACP <-> CoA + Malonyl-acyl-carrierprotein- in the cytosol. ijo1366_ECOLI_336_MCOATA, no gene assigned.
- H+ + Malonyl-acyl-carrierprotein- + Cis-dec-3-enoyl-[acyl-carrier protein] (n-C10:1) -> 3-oxo-cis-dodec-5-enoyl-[acyl-carrier protein] + CO2 + ACP in the cytosol. ijo1366_ECOLI_590_3OAS121, no gene assigned.
- 3-oxo-cis-dodec-5-enoyl-[acyl-carrier protein] + NADPH + H+ -> (R)-3-hydroxy-cis-dodec-5-enoyl-[acyl-carrier protein] + NADP in the cytosol. ijo1366_ECOLI_222_3OAR121, no gene assigned.
- (R)-3-hydroxy-cis-dodec-5-enoyl-[acyl-carrier protein] -> H2O + Trans-3-cis-5-dodecenoyl-[acyl-carrier protein] in the cytosol. ijo1366_ECOLI_188_3HAD121, no gene assigned.
- NADH + H+ + Trans-3-cis-5-dodecenoyl-[acyl-carrier protein] -> NAD + Cis-dodec-5-enoyl-[acyl-carrier protein] (n-C12:1) in the cytosol. ijo1366_ECOLI_896_EAR121x, no gene assigned.
- H+ + Malonyl-acyl-carrierprotein- + Cis-dodec-5-enoyl-[acyl-carrier protein] (n-C12:1) -> 3-oxo-cis-myristol-7-eoyl-[acyl-carrier protein] + CO2 + ACP in the cytosol. ijo1366_ECOLI_589_3OAS141, no gene assigned.
- 3-oxo-cis-myristol-7-eoyl-[acyl-carrier protein] + NADPH + H+ -> (R)-3-hydroxy-cis-myristol-7-eoyl-[acyl-carrier protein] + NADP in the cytosol. ijo1366_ECOLI_223_3OAR141, no gene assigned.
- (R)-3-hydroxy-cis-myristol-7-eoyl-[acyl-carrier protein] -> H2O + Trans-3-cis-7-myristoleoyl-[acyl-carrier protein] in the cytosol. ijo1366_ECOLI_190_3HAD141, no gene assigned.
- NADH + H+ + Trans-3-cis-7-myristoleoyl-[acyl-carrier protein] -> NAD + Cis-tetradec-7-enoyl-[acyl-carrier protein] (n-C14:1) in the cytosol. ijo1366_ECOLI_897_EAR141x, no gene assigned.
- H+ + Malonyl-acyl-carrierprotein- + Cis-tetradec-7-enoyl-[acyl-carrier protein] (n-C14:1) -> 3-oxo-cis-palm-9-eoyl-[acyl-carrier protein] + CO2 + ACP in the cytosol. ijo1366_ECOLI_884_3OAS161, no gene assigned.
- 3-oxo-cis-palm-9-eoyl-[acyl-carrier protein] + NADPH + H+ -> (R)-3-hydroxy-cis-palm-9-eoyl-[acyl-carrier protein] + NADP in the cytosol. ijo1366_ECOLI_224_3OAR161, no gene assigned.
- (R)-3-hydroxy-cis-palm-9-eoyl-[acyl-carrier protein] -> H2O + Trans-3-cis-9-palmitoleoyl-[acyl-carrier protein] in the cytosol. ijo1366_ECOLI_191_3HAD161, no gene assigned.
- NADH + H+ + Trans-3-cis-9-palmitoleoyl-[acyl-carrier protein] -> NAD + Cis-hexadec-9-enoyl-[acyl-carrier protein] (n-C16:1) in the cytosol. ijo1366_ECOLI_898_EAR161x, no gene assigned.
- 1-hexadec-9-enoyl-sn-glycerol 3-phosphate + Cis-hexadec-9-enoyl-[acyl-carrier protein] (n-C16:1) -> ACP + 1,2-dihexadec-9-enoyl-sn-glycerol 3-phosphate in the cytosol. ijo1366_ECOLI_56_AGPAT161, no gene assigned.
- uacgam + 3hmrsACP <-> ACP + u3aga in the cytosol. ijo1366_ECOLI_206_UAGAAT, no gene assigned.
- ATP + ACP + octa -> PPi + AMP + ocACP in the cytosol. ijo1366_ECOLI_333_AACPS9, no gene assigned.
- H+ + Malonyl-acyl-carrierprotein- + ocACP -> CO2 + ACP + 3-oxodecanoyl-acp in the cytosol. ijo1366_ECOLI_882_3OAS100, no gene assigned.
- NADPH + H+ + 3-oxodecanoyl-acp <-> NADP + (R)-3-Hydroxydecanoyl-[acyl-carrier protein] in the cytosol. ijo1366_ECOLI_229_3OAR100, no gene assigned.